Generated by homology with MetaCyc database (JunGeng/Microbiota-D3): pyruvate fermentation to isobutanol (engineered)
Organism: Streptococcus salivarius
3 reactions and 5 genes.

1. pyruvate:pyruvate acetaldehydetransferase (decarboxylating);alpha-acetolactate synthase;(S)-2-acetolactate synthase, EC 2.2.1.6
   H+ + 2 pyruvate → (S)-2-acetolactate + CO2  (system)
   Genes: WP_002892046.1 or WP_022496094.1 or WP_038676109.1

2. (R)-2,3-dihydroxy-3-methylbutanoate isomeroreductase;(2R)-2,3-dihydroxy-3-methylbutanoate:NADP+ oxidoreductase (isomerizing), EC 1.1.1.86
   (S)-2-acetolactate + NADPH + H+ → (2R)-2,3-dihydroxy-3-methylbutanoate + NADP+  (system)
   Genes: WP_002885764.1

3. 2,3-dihydroxy-isovalerate dehydratase;(R)-2,3-dihydroxy-3-methylbutanoate dehydratase, EC 4.2.1.9
   (2R)-2,3-dihydroxy-3-methylbutanoate → 3-methyl-2-oxobutanoate + H2O  (system)
   Genes: WP_002884316.1